Ribosome biogenesis in eukaryotes - Aurantimicrobium sp. INA4
KEGG pathway aut03008
Organism: Aurantimicrobium sp. INA4 (Prokaryotes > Bacteria > Actinomycetota > Aurantimicrobium)
Projected from a reference pathway through KEGG orthologs, so not all of it need apply to this organism.
Only part of this genome's gene assignments is listed here.
Class: Genetic Information Processing > Translation

Ribosomes are the cellular factories responsible for making proteins. In eukaryotes, ribosome biogenesis involves the production and correct assembly of four rRNAs and about 80 ribosomal proteins. It requires hundreds of factors not present in the mature particle. In the absence of these proteins, ribosome biogenesis is stalled and cell growth is terminated even under optimal growth conditions. The primary pre-rRNA transcript is assembled into the 90S pre-ribosome, which contains both 40S and 60S assembly factors. Within this complex, the pre-rRNA is cleaved. pre-60S ribosomes are subjected to several sequential processing steps in the nucleoplasm involving numerous assembly intermediates before it is exported to the cytoplasm and matured into the 60S ribosomal subunit. The pre-40S ribosome is matured to the small ribosomal subunit in the cytoplasm by cleavage.

## Genes
- rnc (AINA4_11190): ribonuclease III [K03685; EC 3.1.26.3]
- orn (AINA4_05730): oligoribonuclease [K13288; EC 3.1.-.-]
